Pyrimidine synthesis in Clostridium botulinum A str ATCC 19397
Subsystem of AGORA2 Clostridium botulinum A str ATCC 19397, a genome-scale metabolic model of Clostridium botulinum A str ATCC 19397, version 2.01. It holds 21 reactions and 15 genes.

1. aspartate carbamoyltransferase, EC 2.1.3.2
   L-aspartate + Carbamoyl phosphate -> N-Carbamoyl-L-aspartate + H+ + phosphate  (cytosol)
   Genes: 441770.6.3176_5.peg
   Rhea 20016; KEGG R01397; MetaNetX MNXR96080

2. Dihydroorotase, EC 3.5.2.3
   (S)-dihydroorotate + H2O <-> N-Carbamoyl-L-aspartate + H+  (cytosol)
   Genes: 441770.6.3174_6.peg or 441770.6.789_6.peg
   Rhea 24299; KEGG R01993; MetaNetX MNXR97428

3. CTP Synthase (Glutamine), EC 6.3.4.2
   ATP + L-glutamine + H2O + UTP -> ADP + CTP + L-glutamate + 2 H+ + phosphate  (cytosol)
   Genes: 441770.6.127_19.peg
   Rhea 26429; KEGG R00573; MetaNetX MNXR96945

4. Orotidine-5-phosphate pyrophosphate phosphoribosyltransferase, EC 2.4.2.10
   Orotate + 5-Phospho-alpha-D-ribose 1-diphosphate -> Orotidine 5-phosphate + Diphosphate  (cytosol)
   Genes: 441770.6.3170_13.peg
   MetaNetX MNXR69599

5. Orotidine-5-Phosphate Decarboxylase, EC 4.1.1.23
   H+ + Orotidine 5-phosphate -> CO2 + UMP  (cytosol)
   Genes: 441770.6.3173_14.peg
   Rhea 11599; KEGG R00965; MetaNetX MNXR102190

6. thymidine kinase GTPThymidine, EC 2.7.1.21
   GTP + Thymidine -> dTMP + GDP + H+  (cytosol)

7. Uridine Kinase (ATP:Uridine), EC 2.7.1.213, 2.7.1.48
   ATP + Uridine -> ADP + H+ + UMP  (cytosol)
   Genes: ((g.1488.peg.1746)) or ((g.1488.peg.1722))
   KEGG R00964; MetaNetX MNXR105162

8. cytidine kinase (dCTP:Cytidine), EC 2.7.1.48
   Cytidine + dCTP -> CMP + dCDP + H+  (cytosol)
   Genes: g.1488.peg.1746
   MetaNetX MNXR73903

9. cytidine kinase (dUTP:Cytidine), EC 2.7.1.48
   Cytidine + dUTP -> CMP + dUDP + H+  (cytosol)
   Genes: g.1488.peg.1746
   MetaNetX MNXR73904

10. cytidine kinase (dATP:Cytidine), EC 2.7.1.48
   Cytidine + dATP -> CMP + dADP + H+  (cytosol)
   Genes: g.1488.peg.1746
   MetaNetX MNXR59265

11. cytidine kinase (dGTP:Cytidine), EC 2.7.1.48
   Cytidine + dGTP -> CMP + dGDP + H+  (cytosol)
   Genes: g.1488.peg.1746
   MetaNetX MNXR73843

12. cytidine kinase (dTTP:Cytidine), EC 2.7.1.48
   Cytidine + dTTP -> CMP + dTDP + H+  (cytosol)
   Genes: g.1488.peg.1746
   MetaNetX MNXR73844

13. uridine kinase (GTP:Uridine), EC 2.7.1.48
   GTP + Uridine -> GDP + H+ + UMP  (cytosol)
   Genes: ((g.1488.peg.1746)) or ((g.1488.peg.1722))
   KEGG R00968; MetaNetX MNXR105163

14. uridine kinase (ITP:Uridine), EC 2.7.1.48
   ITP(3-) + Uridine -> H+ + IDP(3-) + UMP  (cytosol)
   Genes: ((g.1488.peg.1746)) or ((g.1488.peg.1722))
   KEGG R00970; MetaNetX MNXR105164

15. uridine kinase (UTP:Uridine), EC 2.7.1.48
   Uridine + UTP -> H+ + UDP + UMP  (cytosol)
   Genes: g.1488.peg.1746
   MetaNetX MNXR73712

16. uridine kinase (dCTP:Uridine), EC 2.7.1.48
   dCTP + Uridine -> dCDP + H+ + UMP  (cytosol)
   Genes: g.1488.peg.1746
   MetaNetX MNXR73895

17. uridine kinase (dUTP:Uridine), EC 2.7.1.48
   dUTP + Uridine -> dUDP + H+ + UMP  (cytosol)
   Genes: g.1488.peg.1746
   MetaNetX MNXR73896

18. uridine kinase (dATP:Uridine), EC 2.7.1.48
   dATP + Uridine -> dADP + H+ + UMP  (cytosol)
   Genes: g.1488.peg.1746
   MetaNetX MNXR59266

19. uridine kinase (dGTP:Uridine), EC 2.7.1.48
   dGTP + Uridine -> dGDP + H+ + UMP  (cytosol)
   Genes: g.1488.peg.1746
   MetaNetX MNXR73814

20. uridine kinase (dTTP:Uridine), EC 2.7.1.48
   dTTP + Uridine -> dTDP + H+ + UMP  (cytosol)
   Genes: g.1488.peg.1746
   MetaNetX MNXR73845

21. yUMP synthetase, EC 4.2.1.70
   alpha-D-Ribose 5-phosphate + uracil <-> H2O + Pseudouridine 5-phosphate  (cytosol)
   Genes: ((g.1488.peg.530 or g.1488.peg.2293) and (g.1488.peg.1340)) or ((g.1488.peg.2324) and (g.1488.peg.936) and (g.1488.peg.573) and (g.1488.peg.657))
   MetaNetX MNXR70083